One subsystem of EMBL GEMs Variovorax paradoxus 110B, a genome-scale metabolic model of Variovorax paradoxus 110B: 43 reactions and 42 genes.
The model file names no subsystems; reactions are grouped by the subsystem or pathway that their identifiers have in BiGG, VMH, KEGG or MetaCyc, so a group may be only a fragment of its pathway.

1. Calcium / sodium antiporter (1:1)
   Calcium [cytosol] + Sodium [periplasm] <=> Sodium [cytosol] + Calcium [periplasm]

2. Chloride transport out via proton antiport (2:1) (periplasm)
   H+ [cytosol] + 2 Chloride [periplasm] => 2 Chloride [cytosol] + H+ [periplasm]
   Genes: WP_019652366.1 or WP_019655527.1

3. Cuprous Oxidase (Cu+1), EC 1.16.3
   4 Cu+ + 4 H+ + O2 => 4 Cu2+ + 2 H2O  (periplasm)
   Genes: WP_019654908.1

4. Copper transport in via permease (no H+)
   Cu2+ [periplasm] => Cu2+ [cytosol]
   Genes: WP_019653017.1

5. FMNH2-dependent monooxygenase, EC 1.14.14.5
   Reduced FMN + Isethionic acid + O2 => FMN + Glycolaldehyde + H+ + H2O + Sulfite  (cytosol)
   Genes: WP_019655288.1

6. FMNH2-dependent monooxygenase (methanesulfonate), EC 1.14.14.5
   Reduced FMN + Methanesulfonate + O2 => Formaldehyde + FMN + H+ + H2O + Sulfite  (cytosol)
   Genes: WP_019655288.1

7. FMNH2-dependent monooxygenase (ethanesulfonate)
   Ethanesulfonate + Reduced FMN + O2 => Acetaldehyde + FMN + H+ + H2O + Sulfite  (cytosol)
   Genes: WP_019655288.1

8. FMNH2-dependent monooxygenase (butanesulfonate), EC 1.14.14.5
   Butanesulfonate + Reduced FMN + O2 => Butanal + FMN + H+ + H2O + Sulfite  (cytosol)
   Genes: WP_019655288.1

9. FMNH2-dependent monooxygenase (sulfoacetate)
   Reduced FMN + O2 + Sulfoacetate => FMN + Glyoxylate + H+ + H2O + Sulfite  (cytosol)
   Genes: WP_019655288.1

10. Enterochelin transport (secretion periplasm)
   Enterochelin [periplasm] + H+ [periplasm] => H+ [cytosol] + Enterochelin [extracellular space]
   Genes: pstS [WP_019653051_1] or WP_019654854.1

11. Magnesium (+2) transport in via diffusion
   Magnesium [periplasm] => Magnesium [cytosol]
   Genes: corA [WP_019655571_1]

12. Magnesium (Mg+2) ABC transporter (ubtake, periplasm), EC 3.6.3.2
   ATP [cytosol] + H2O [cytosol] + Magnesium [periplasm] => ADP [cytosol] + H+ [cytosol] + Magnesium [cytosol] + Phosphate [cytosol]
   Genes: FHY06_RS25450 [WP_019655087_1] or WP_020723102.1

13. Molybdate transport via ABC system (periplasm), EC 3.6.3.29
   ATP [cytosol] + H2O [cytosol] + Molybdate [periplasm] => ADP [cytosol] + H+ [cytosol] + Molybdate [cytosol] + Phosphate [cytosol]
   Genes: (WP_019654289.1 and WP_026346338.1 and FHY06_RS33675 [WP_026346754_1]) or (WP_019652877.1 and WP_019652878.1 and WP_019652879.1 and WP_019652907.1) or (WP_019652907.1 and FHY06_RS08665 [WP_019654420_1] and WP_026346338.1 and FHY06_RS33675 [WP_026346754_1])

14. Sodium transport out via proton antiport (cytoplasm to periplasm)
   Sodium [cytosol] + H+ [periplasm] => H+ [cytosol] + Sodium [periplasm]
   Genes: FHY06_RS11700 [WP_019653445_1] or WP_019658364.1 or WP_080647812.1

15. Ammonia reversible transport (periplasm)
   Ammonium [periplasm] <=> Ammonium [cytosol]
   Genes: FHY06_RS17360 [WP_026346784_1] (can also be spontaneous)

16. Nitrite transport in via proton symport, reversible (periplasm)
   H+ [periplasm] + Nitrite [periplasm] <=> H+ [cytosol] + Nitrite [cytosol]

17. O2 transport via diffusion (periplasm)
   O2 [periplasm] <=> O2 [cytosol]
   Genes: none (spontaneous)

18. Phosphate reversible transport via symport (periplasm)
   H+ [periplasm] + Phosphate [periplasm] <=> H+ [cytosol] + Phosphate [cytosol]
   Genes: FHY06_RS14945 [WP_019654641_1] or FHY06_RS22005 [WP_026346760_1]

19. Phosphate transport via ABC system (uptake, periplasm), EC 3.6.3.27
   ATP [cytosol] + H2O [cytosol] + Phosphate [periplasm] => ADP [cytosol] + H+ [cytosol] + 2 Phosphate [cytosol]
   Genes: pstB [WP_019653048_1] and pstA [WP_019653049_1] and pstC [WP_019653050_1] and pstS [WP_019653051_1]

20. Salmochelin S4 Fe III transport via ABC system periplasm
   ATP [cytosol] + H2O [cytosol] + Salmochelin-S4-Fe-III [periplasm] => ADP [cytosol] + H+ [cytosol] + Phosphate [cytosol] + Salmochelin-S4-Fe-III [cytosol]

21. Salmochelin S4 Fe III reduction Fe III unloading
   Flavin adenine dinucleotide reduced + 2 Salmochelin-S4-Fe-III => Flavin adenine dinucleotide oxidized + 2 Fe2+ + 2 H+ + 2 Salmochelin-S4  (cytosol)

22. Iron (Fe+2) transport out via proton antiport (periplasm)
   Fe2+ [cytosol] + H+ [periplasm] => H+ [cytosol] + Fe2+ [periplasm]
   Genes: WP_019656351.1

23. Iron (II) transport via ABC system (periplasm)
   ATP [cytosol] + H2O [cytosol] + Fe2+ [periplasm] => ADP [cytosol] + Fe2+ [cytosol] + H+ [cytosol] + Phosphate [cytosol]
   Genes: WP_019652069.1 or hflX [WP_019653112_1]

24. Iron (+2) transport in via permease (no H+)
   Fe2+ [periplasm] => Fe2+ [cytosol]
   Genes: WP_019653017.1

25. Ferroxidase, EC 1.16.3.1
   4 Fe2+ + 4 H+ + O2 => 4 Fe3+ + 2 H2O  (periplasm)
   Genes: WP_019654908.1

26. Iron (III) transport via ABC system (periplasm to cytoplasm), EC 3.6.3.30
   ATP [cytosol] + H2O [cytosol] + Fe3+ [periplasm] => ADP [cytosol] + Fe3+ [cytosol] + H+ [cytosol] + Phosphate [cytosol]
   Genes: WP_019654519.1 and WP_019654876.1 and FHY06_RS12720 [WP_019654877_1]

27. Salmochelin S4 transport secretion periplasm
   H+ [periplasm] + Salmochelin-S4 [periplasm] => H+ [cytosol] + Salmochelin-S4 [extracellular space]

28. Sulfate transport via ABC system (periplasm), EC 3.6.3.25
   ATP [cytosol] + H2O [cytosol] + Sulfate [periplasm] => ADP [cytosol] + H+ [cytosol] + Phosphate [cytosol] + Sulfate [cytosol]
   Genes: (WP_019654289.1 and WP_026346338.1 and FHY06_RS33675 [WP_026346754_1]) or (WP_019652877.1 and WP_019652878.1 and WP_019652879.1 and WP_019652907.1) or (WP_019652907.1 and FHY06_RS08665 [WP_019654420_1] and WP_026346338.1 and FHY06_RS33675 [WP_026346754_1])

29. Thiosulfate transport via ABC system (periplasm), EC 3.6.3.25
   ATP [cytosol] + H2O [cytosol] + Thiosulfate [periplasm] => ADP [cytosol] + H+ [cytosol] + Phosphate [cytosol] + Thiosulfate [cytosol]
   Genes: (WP_019654289.1 and WP_026346338.1 and FHY06_RS33675 [WP_026346754_1]) or (WP_019652877.1 and WP_019652878.1 and WP_019652879.1 and WP_019652907.1) or (WP_019652907.1 and FHY06_RS08665 [WP_019654420_1] and WP_026346338.1 and FHY06_RS33675 [WP_026346754_1])

30. Cadmium (Cd+2) transport out via proton antiport (periplasm)
   Cadmium [cytosol] + H+ [periplasm] => H+ [cytosol] + Cadmium [periplasm]
   Genes: WP_019653438.1 or WP_019656329.1 or WP_019656351.1

31. Cadmium (+2) transport in via permease (no H+)
   Cadmium [periplasm] => Cadmium [cytosol]
   Genes: WP_019653017.1

32. Cobalt (Co+2) transport out via proton antiport (periplasm)
   Co2+ [cytosol] + H+ [periplasm] => H+ [cytosol] + Co2+ [periplasm]
   Genes: WP_019653438.1 or WP_019656329.1 or WP_019656351.1

33. Cobalt transport in via permease (no H+)
   Co2+ [periplasm] => Co2+ [cytosol]
   Genes: WP_019653017.1 or corA [WP_019655571_1]

34. Potassium ABC transporter (periplasm), EC 3.6.3.12
   ATP [cytosol] + H2O [cytosol] + Potassium [periplasm] => ADP [cytosol] + H+ [cytosol] + Potassium [cytosol] + Phosphate [cytosol]
   Genes: kdpA [WP_019657712_1] and kdpB [WP_019657713_1] and WP_019657714.1

35. Potassium transport out via proton antiport (periplasm)
   Potassium [cytosol] + H+ [periplasm] => H+ [cytosol] + Potassium [periplasm]
   Genes: WP_019653673.1 or WP_019656122.1 or WP_019658364.1 or WP_026346245.1 or WP_080647812.1

36. Potassium transport in via proton symport (periplasm)
   H+ [periplasm] + Potassium [periplasm] => H+ [cytosol] + Potassium [cytosol]
   Genes: FHY06_RS15945 [WP_019655597_1]

37. Manganese (Mn+2) transport out via proton antiport (periplasm)
   Mn2+ [cytosol] + H+ [periplasm] => H+ [cytosol] + Mn2+ [periplasm]
   Genes: WP_019653438.1 or WP_019656329.1 or WP_019656351.1

38. Manganese transport in via permease (no H+)
   Mn2+ [periplasm] => Mn2+ [cytosol]
   Genes: WP_019653017.1

39. Nickle (Ni+2) transport out via proton antiport (periplasm)
   Nickel [cytosol] + H+ [periplasm] => H+ [cytosol] + Nickel [periplasm]
   Genes: WP_019653438.1 or WP_019656329.1 or WP_019656351.1

40. Nickel (+2) transport in via permease (no H+)
   Nickel [periplasm] => Nickel [cytosol]
   Genes: corA [WP_019655571_1]

41. Nickel transport via ABC system (uptake, periplasm), EC 3.6.3.24
   ATP [cytosol] + H2O [cytosol] + Nickel [periplasm] => ADP [cytosol] + H+ [cytosol] + Nickel [cytosol] + Phosphate [cytosol]
   Genes: WP_020723102.1

42. Zinc (Zn+2) transport out via proton antiport (periplasm)
   Zinc [cytosol] + H+ [periplasm] => H+ [cytosol] + Zinc [periplasm]
   Genes: WP_019653438.1 or WP_019656329.1 or WP_019656351.1

43. Zinc transport in via permease (no H+)
   Zinc [periplasm] => Zinc [cytosol]
   Genes: WP_019653017.1

Genes: WP_019653438.1, WP_019656329.1, WP_019656351.1, WP_019653017.1, WP_019652366.1, WP_019655527.1, corA, WP_019654908.1, WP_019655288.1, WP_019652069.1, hflX, WP_019654519.1, WP_019654876.1, FHY06_RS12720, pstS, WP_019654854.1, kdpA, kdpB, WP_019657714.1, FHY06_RS15945, WP_019653673.1, WP_019656122.1, WP_019658364.1, WP_026346245.1, WP_080647812.1, FHY06_RS25450, WP_020723102.1, WP_019654289.1, WP_026346338.1, FHY06_RS33675, WP_019652877.1, WP_019652878.1, WP_019652879.1, WP_019652907.1, FHY06_RS08665, FHY06_RS11700, FHY06_RS17360, FHY06_RS14945, FHY06_RS22005, pstB, pstA, pstC

Subsystem: Inorganic Ion Transport and Metabolism